Path2Models BMID000000142732: Butanoate metabolism
Organism: butyrate-producing bacterium SM4/1
6 reactions and 5 genes.
The model assigns no subsystems; reactions are grouped by the KEGG pathway of their KEGG reaction, so a group may be only a fragment of its pathway. Arrows are two-way because the pipeline did not curate directions.

reaction | equation | compartment | EC | gene rule | PMID
(S)-3-Hydroxybutanoyl-CoA:NADP+ oxidoreductase | H(+) + acetoacetyl-CoA(4-) + NADPH ⇌ (S)-3-hydroxybutanoyl-CoA(4-) + NADP(+) | intracellular | 1.1.1.157, 1.1.1.35 | CL3_07560 | -
(S)-3-Hydroxybutanoyl-CoA:NAD+ oxidoreductase | H(+) + NADH(2-) + acetoacetyl-CoA(4-) ⇌ (S)-3-hydroxybutanoyl-CoA(4-) + NAD(+) | intracellular | 1.1.1.157, 1.1.1.211, 1.1.1.35 | CL3_07560 | -
pyruvate:pyruvate acetaldehydetransferase (decarboxylating) | H(+) + 2 pyruvate ⇌ CO(2) + 2-acetyllactate | intracellular | 2.2.1.6, 4.1.3.18 | CL3_34660 | -
pyruvate:ferredoxin 2-oxidoreductase (CoA-acetylating) | H(+) + CO(2) + reduced ferredoxin + acetyl-CoA(4-) ⇌ CoA + oxidized ferredoxin + pyruvate | intracellular | 1.2.7.-, 1.2.7.1 | CL3_28280 | -
Acetyl-CoA:formate C-acetyltransferase | CoA + pyruvate ⇌ acetyl-CoA(4-) + formate | intracellular | 1.97.1.4, 2.3.1.54 | CL3_28280 | -
(E)-Glutaconate CoA-transferase | H(+) + 2-hydroxyglutarate(2-) + acetyl-CoA(4-) ⇌ acetate + 2-Hydroxyglutaryl-CoA | intracellular | 2.8.3.12 | CL3_21480 or CL3_21490 | -

Genes: CL3_34660, CL3_28280, CL3_07560, CL3_21480, CL3_21490